Path2Models BMID000000140941: Amino sugar and nucleotide sugar metabolism
Organism: Clostridium tetani (strain Massachusetts / E88)
32 reactions and 39 genes.
The model assigns no subsystems; reactions are grouped by the KEGG pathway of their KEGG reaction, so a group may be only a fragment of its pathway. Arrows are two-way because the pipeline did not curate directions.

1. UDP-glucose 4-epimerase (MNXR55998_i), EC 5.1.3.2
   UDP-D-glucose(2-) <-> UDP-alpha-D-galactose  (intracellular)
   Genes: galE [CTC00866] or MetaCyc_GJAM_791_MONOMER

2. UDP-glucose:alpha-D-galactose-1-phosphate uridylyltransferase (MNXR56013_i), EC 2.7.7.12
   alpha-D-galactose 1-phosphate(2-) + UDP-D-glucose(2-) <-> alpha-D-glucose 1-phosphate(2-) + UDP-alpha-D-galactose  (intracellular)
   Genes: CTC_RS04315 [CTC00864] or MetaCyc_GJAM_789_MONOMER

3. alpha-D-Glucose 1-phosphate 1,6-phosphomutase (MNXR34277_i), EC 5.4.2.10, 5.4.2.2, 5.4.2.5, 5.4.2.6, 5.4.2.8
   alpha-D-glucose 6-phosphate(2-) <-> alpha-D-glucose 1-phosphate(2-)  (intracellular)
   Genes: CTC_RS02325 [CTC00454] or MetaCyc_GJAM_408_MONOMER or MetaCyc_GJAM_704_MONOMER

4. UTP:alpha-D-glucose-1-phosphate uridylyltransferase (MNXR37123_i), EC 2.7.7.9
   H(+) + diphosphate(3-) + UDP-D-glucose(2-) <-> H(+) + UTP (3-) + alpha-D-glucose 1-phosphate(2-)  (intracellular)
   Genes: galU [CTC02269] or MetaCyc_GJAM_2082_MONOMER

5. UTP:N-acetyl-alpha-D-glucosamine-1-phosphate uridylyltransferase (MNXR5200_i), EC 2.7.7.23
   H(+) + diphosphate(3-) + UDP-N-acetyl-alpha-D-glucosamine(2-) <-> H(+) + UTP (3-) + N-acetyl-alpha-D-glucosamine 1-phosphate(2-)  (intracellular)
   Genes: glmU [CTC00187] or MetaCyc_GJAM_141_MONOMER

6. Acetyl-CoA:D-glucosamine-1-phosphate N-acetyltransferase (MNXR2417_i), EC 2.3.1.157
   H(+) + CoA + N-acetyl-alpha-D-glucosamine 1-phosphate(2-) <-> acetyl-CoA(4-) + alpha-D-glucosamine 1-phosphate(1-)  (intracellular)
   Genes: glmU [CTC00187] or MetaCyc_GJAM_141_MONOMER

7. D-Glucosamine 1-phosphate 1,6-phosphomutase (MNXR4183_i), EC 5.4.2.10, 5.4.2.2
   alpha-D-glucosamine 1-phosphate(1-) <-> 2-ammonio-2-deoxy-D-glucopyranose 6-phosphate(1-)  (intracellular)
   Genes: glmM [CTC02544] or MetaCyc_GJAM_2351_MONOMER

8. L-glutamine:D-fructose-6-phosphate isomerase (deaminating) (MNXR37162_i), EC 2.6.1.16
   L-glutamine zwitterion + beta-D-fructofuranose 6-phosphate(2-) <-> 2-ammonio-2-deoxy-D-glucopyranose 6-phosphate(1-) + L-glutamate  (intracellular)
   Genes: glmS [CTC02543] or CTC_RS01010 [CTC00216] or nagB [CTC02631] or MetaCyc_GJAM_2350_MONOMER

9. D-glucosamine-6-phosphate aminohydrolase (ketol isomerizing) (MNXR37125_i), EC 3.5.99.6
   H2O + 2-ammonio-2-deoxy-D-glucopyranose 6-phosphate(1-) <-> NH4(+) + beta-D-fructofuranose 6-phosphate(2-)  (intracellular)
   Genes: nagB [CTC02631] or CTC_RS01010 [CTC00216] or glmS [CTC02543] or MetaCyc_GJAM_2435_MONOMER

10. alpha-D-Glucose 6-phosphate ketol-isomerase (MNXR35757_i), EC 5.3.1.9
   beta-D-fructofuranose 6-phosphate(2-) <-> alpha-D-glucose 6-phosphate(2-)  (intracellular)
   Genes: CTC_RS12360 [CTC02404] or MetaCyc_GJAM_2219_MONOMER

11. Protein-N(pai)-phosphohistidine:sugar N(pai)-phosphotransferase (MNXR15133_i), EC 2.7.1.69
   2 H(+) + alpha-D-glucose 6-phosphate(2-) + Protein histidine <-> D-glucopyranose + Protein N(pi)-phospho-L-histidine  (intracellular)
   Genes: CTC_RS01375 [CTC00278]

12. Protein-N(pai)-phosphohistidine:sugar N(pai)-phosphotransferase (MNXR18215_i), EC 2.7.1.69
   2 H(+) + N-acetyl-beta-muramate 6-phosphate + Protein histidine <-> N-acetylmuramate + Protein N(pi)-phospho-L-histidine  (intracellular)
   Genes: CTC_RS01375 [CTC00278]

13. ATP:alpha-D-glucose 6-phosphotransferase (MNXR14890_i), EC 2.7.1.1, 2.7.1.2
   H(+) + alpha-D-glucose 6-phosphate(2-) + ADP <-> ATP + alpha-D-glucose  (intracellular)
   Genes: CTC_RS01110 [CTC00230]

14. Polyphosphate:D-glucose 6-phosphotransferase (MNXR14977_i), EC 2.7.1.63
   an oligophosphate + alpha-D-glucose <-> an oligophosphate + alpha-D-glucose 6-phosphate(2-)  (intracellular)
   Genes: CTC_RS01110 [CTC00230]

15. D-mannose-6-phosphate aldose-ketose-isomerase (MNXR35641_i), EC 5.3.1.8
   beta-D-fructofuranose 6-phosphate(2-) <-> D-mannopyranose 6-phosphate(2-)  (intracellular)
   Genes: CTC_RS01720 [CTC00339] or MetaCyc_GJAM_224_MONOMER or MetaCyc_GJAM_299_MONOMER

16. D-mannose 6-phosphate 1,6-phosphomutase (MNXR4351_i), EC 5.4.2.8
   alpha-D-mannose 1-phosphate(2-) <-> D-mannopyranose 6-phosphate(2-)  (intracellular)
   Genes: CTC_RS02325 [CTC00454] or MetaCyc_GJAM_704_MONOMER

17. ATP:D-fructose 6-phosphotransferase (MNXR35952_i), EC 2.7.1.1, 2.7.1.4
   H(+) + ADP + beta-D-fructofuranose 6-phosphate(2-) <-> beta-D-fructofuranose + ATP  (intracellular)
   Genes: MetaCyc_GJAM_193_MONOMER

18. N-Acetyl-D-glucosamine-6-phosphate amidohydrolase (MNXR542_i), EC 3.5.1.25
   H2O + N-acetyl-D-glucosamine 6-phosphate <-> acetate + 2-ammonio-2-deoxy-D-glucopyranose 6-phosphate(1-)  (intracellular)

19. UTP:alpha-D-galactose-1-phosphate uridylyltransferase (MNXR55540_i), EC 2.7.7.10
   H(+) + diphosphate(3-) + UDP-alpha-D-galactose <-> H(+) + UTP (3-) + alpha-D-galactose 1-phosphate(2-)  (intracellular)
   Genes: CTC_RS04315 [CTC00864]

20. ATP:D-galactose 1-phosphotransferase (MNXR32659_i), EC 2.7.1.6
   H(+) + alpha-D-galactose 1-phosphate(2-) + ADP <-> ATP + D-galactopyranose  (intracellular)
   Genes: CTC_RS04320 [CTC00865]

21. UDP-N-acetyl-D-glucosamine 2-epimerase (MNXR55977_i), EC 3.2.1.-, 3.2.1.183, 5.1.3.14
   H2O + UDP-N-acetyl-alpha-D-glucosamine(2-) <-> H(+) + UDP + N-acetyl-alpha-D-mannosamine  (intracellular)
   Genes: wecB [CTC00311]

22. phosphoenolpyruvate:N-acetyl-D-mannosamine C-(1-carboxyvinyl)transferase (phosphate-hydrolysing, 2-carboxy-2-oxoethyl-forming) (MNXR59284_i), EC 2.5.1.56, 4.1.3.19
   H2O + N-acetyl-alpha-D-mannosamine + phosphoenolpyruvate <-> N-acetylneuraminate + phosphate  (intracellular)
   Genes: CTC_RS08865 [CTC01711]

23. UDP-N-acetyl-D-glucosamine 2-epimerase (MNXR55976_i), EC 5.1.3.14
   UDP-N-acetyl-alpha-D-glucosamine(2-) <-> UDP-N-acetyl-alpha-D-mannosamine  (intracellular)
   Genes: wecB [CTC00311] or MetaCyc_GJAM_268_MONOMER

24. Phosphoenolpyruvate:UDP-N-acetyl-D-glucosamine 1-carboxyvinyl-transferase (MNXR55980_i), EC 2.5.1.7
   UDP-N-acetyl-alpha-D-glucosamine(2-) + phosphoenolpyruvate <-> UDP-N-acetyl-3-O-(1-carboxylatovinyl)-alpha-D-glucosamine + phosphate  (intracellular)
   Genes: CTC_RS00715 [CTC00169] or murA [CTC00314] or MetaCyc_GJAM_124_MONOMER or MetaCyc_GJAM_271_MONOMER

25. UDP-N-acetylmuramate:NADP+ oxidoreductase (MNXR56251_i), EC 1.1.1.158
   H(+) + NADH(2-) + UDP-N-acetyl-3-O-(1-carboxylatovinyl)-alpha-D-glucosamine <-> UDP-N-acetyl-alpha-D-muramate + NAD(+)  (intracellular)
   Genes: murB [CTC02496]

26. UDP-glucose:NAD+ 6-oxidoreductase (MNXR24865_i), EC 1.1.1.22
   H2O + UDP-D-glucose(2-) + 2 NAD(+) <-> 3 H(+) + 2 NADH(2-) + UDP-alpha-D-glucuronate(3-)  (intracellular)
   Genes: MetaCyc_GJAM_2079_MONOMER

27. UDP-N-acetylmuramate:NADP+ oxidoreductase (MNXR55988_i), EC 1.1.1.158
   H(+) + UDP-N-acetyl-3-O-(1-carboxylatovinyl)-alpha-D-glucosamine + NADPH <-> NADP(+) + UDP-N-acetyl-alpha-D-muramate  (intracellular)
   Genes: murB [CTC02496] or MetaCyc_GJAM_2306_MONOMER

28. chitobiose N-acetylglucosaminohydrolase (MNXR5635_i), EC 3.2.1.52
   N,N'-diacetylchitobiose + H2O <-> 2 N-acetyl-D-glucosamine  (intracellular)
   Genes: nagZ [CTC02158]

29. phosphoenolpyruvate:N-acetyl-D-mannosamine-6-phosphate C-(1-carboxyvinyl)transferase (phosphate-hydrolysing, 2-carboxy-2-oxoethyl-forming) (MNXR54955_i), EC 2.5.1.56, 2.5.1.57
   N-acetyl-D-mannosamine-6-phosphate + H2O + phosphoenolpyruvate <-> N-acetylneuraminate-9-phosphate + phosphate  (intracellular)
   Genes: CTC_RS08865 [CTC01711]

30. GDP-mannose 4,6-hydro-lyase (GDP-4-dehydro-6-deoxy-D-mannose-forming) (MNXR2783_i), EC 4.2.1.47
   H2O + GDP-4-dehydro-6-deoxy-alpha-D-mannose(2-) <-> GDP-alpha-D-mannose  (intracellular)

31. GTP:alpha-D-mannose-1-phosphate guanylyltransferase (MNXR3412_i), EC 2.7.7.13
   H(+) + GTP + alpha-D-mannose 1-phosphate(2-) <-> diphosphate(3-) + GDP-alpha-D-mannose  (intracellular)
   Genes: CTC_RS01285 [CTC00265] or MetaCyc_GJAM_224_MONOMER

32. GDP:D-mannose-1-phosphate guanylyltransferase (MNXR55693_i), EC 2.7.7.22
   H(+) + GDP-alpha-D-mannose + phosphate <-> H(+) + GDP(2-) + alpha-D-mannose 1-phosphate(2-)  (intracellular)
   Genes: CTC_RS01285 [CTC00265]

Genes: CTC_RS01375, CTC_RS12360, MetaCyc_GJAM_2219_MONOMER, CTC_RS02325, MetaCyc_GJAM_408_MONOMER, MetaCyc_GJAM_704_MONOMER, CTC_RS01110, galU, MetaCyc_GJAM_2082_MONOMER, CTC_RS01720, MetaCyc_GJAM_224_MONOMER, MetaCyc_GJAM_299_MONOMER, CTC_RS01285, galE, MetaCyc_GJAM_791_MONOMER, CTC_RS04315, MetaCyc_GJAM_789_MONOMER, CTC_RS04320, glmS, CTC_RS01010, nagB, MetaCyc_GJAM_2350_MONOMER, glmU, MetaCyc_GJAM_141_MONOMER, wecB, MetaCyc_GJAM_2435_MONOMER, glmM, MetaCyc_GJAM_2351_MONOMER, MetaCyc_GJAM_268_MONOMER, CTC_RS00715, murA, MetaCyc_GJAM_124_MONOMER, MetaCyc_GJAM_271_MONOMER, murB, MetaCyc_GJAM_2306_MONOMER, CTC_RS08865, nagZ, MetaCyc_GJAM_2079_MONOMER, MetaCyc_GJAM_193_MONOMER